One subsystem of Methanobacterium_formicicum_DSM_3637 (FreilichLab/Supplementary_methanogenesis), a genome-scale metabolic model of Methanobacterium formicicum DSM 3637: 8 reactions and 5 genes.
The model file names no subsystems; reactions are grouped by the subsystem or pathway that their identifiers have in BiGG, VMH, KEGG or MetaCyc, so a group may be only a fragment of its pathway.

- ATP + NAD ⇌ ADP + NADP in the cytosol. ATP:NAD+ 2'-phosphotransferase (EC 2.7.1.23), encoded by MMP1489.
- H+ + PRPP + Niacin → Nicotinate ribonucleotide + PPi in the cytosol. Nicotinate D-ribonucleotide:pyrophosphate phosphoribosyltransferase (EC 2.4.2.11), no gene assigned.
- Nicotinate ribonucleotide + H2O → Phosphate + Nicotinate D-ribonucleoside in the cytosol. Reaction Added from: gene association: original name:Nicotinate D-ribonucleotide phosphohydrolase added from:Richards2016 - Genome-scale metabolic reconstruction of Methanococcus maripaludis (iMR539) (EC 3.1.3.5), no gene assigned.
- ATP + Nicotinate ribonucleotide → Deamido-NAD + PPi in the cytosol. ATP:nicotinamide-nucleotide adenylyltransferase (EC 2.7.7.1, 2.7.7.18), no gene assigned.
- ATP + NH3 + Deamido-NAD → AMP + NAD + PPi in the cytosol. Deamino-NAD+:ammonia ligase (AMP-forming) (EC 6.3.1.5, 6.3.5.1), encoded by MMP1349.
- Glycerone-phosphate + Iminoaspartate → Quinolinate + Phosphate + H+ + 2 H2O in the cytosol. quinolinate synthase (EC 2.5.1.72), encoded by MMP1242.
- Quinolinate + 2 H+ + PRPP → Nicotinate ribonucleotide + CO2 + PPi in the cytosol. Nicotinate-nucleotide:pyrophosphate phosphoribosyltransferase (EC 2.4.2.19), encoded by MMP0877.
- ATP + Nicotinamide ribonucleotide ⇌ NAD + PPi in the cytosol. ATP:nicotinamide-nucleotide adenylyltransferase (EC 2.7.7.1, 2.7.7.18), encoded by MMP1578.

Genes: MMP1489, MMP1242, MMP1349, MMP1578, MMP0877

Subsystem: Nicotinate and nicotinamide metabolism